Zeatin biosynthesis in an organism or community that the file does not name
Subsystem of PR_BF_Cellulose (itsamit/BovineGut), a genome-scale metabolic model of an organism or community that the file does not name. It holds 4 reactions and 2 genes.
The model file names no subsystems; reactions are grouped by the subsystem or pathway that their identifiers have in BiGG, VMH, KEGG or MetaCyc, so a group may be only a fragment of its pathway.

- ATP + DMAPP ⇌ Isopentenyl-ATP + PPi + H+ in the c0bf. 2-Isopentenyl-diphosphate:ATP delta2-isopentenyltransferase (EC 2.5.1.-, 2.5.1.112), encoded by fig|6666666.1032887.peg.1979.
- ADP + DMAPP ⇌ Isopentenyl-ADP + PPi + H+ in the c0bf. 2-Isopentenyl-diphosphate:ADP delta2-isopentenyltransferase (EC 2.5.1.-, 2.5.1.112), encoded by fig|6666666.1032887.peg.1979.
- ATP + DMAPP ⇌ Isopentenyl-ATP + PPi + H+ in the c0pr. 2-Isopentenyl-diphosphate:ATP delta2-isopentenyltransferase (EC 2.5.1.-, 2.5.1.112), encoded by fig|6666666.670881.peg.2373.
- ADP + DMAPP ⇌ Isopentenyl-ADP + PPi + H+ in the c0pr. 2-Isopentenyl-diphosphate:ADP delta2-isopentenyltransferase (EC 2.5.1.-, 2.5.1.112), encoded by fig|6666666.670881.peg.2373.